One subsystem of Path2Models BMID000000140924, a genome-scale metabolic model of Thermoanaerobacter italicus (strain DSM 9252 / Ab9): 19 reactions and 34 genes.
The model assigns no subsystems; reactions are grouped by the KEGG pathway of their KEGG reaction, so a group may be only a fragment of its pathway. Arrows are two-way because the pipeline did not curate directions.

1. 2-oxoglutarate:ferredoxin oxidoreductase (decarboxylating), EC 1.2.7.3
   2 H(+) + CO(2) + 2 reduced ferredoxin + succinyl-CoA(5-) <=> CoA + 2 oxidized ferredoxin + 2-oxoglutarate  (intracellular)
   Genes: Thit_1911 or Thit_1912 or Thit_1913 or Thit_1914 or Thit_0255 or Thit_1504

2. Isocitrate:NADP+ oxidoreductase (decarboxylating), EC 1.1.1.42
   CO(2) + 2-oxoglutarate + NADPH <=> NADP(+) + isocitrate(3-)  (intracellular)
   Genes: Thit_0372

3. isocitrate hydro-lyase (cis-aconitate-forming), EC 4.2.1.3
   H2O + cis-aconitate(3-) <=> isocitrate(3-)  (intracellular)
   Genes: Thit_0444

4. 5,10-methylenetetrahydrofolate:NADP+ oxidoreductase, EC 1.5.1.5
   (6R)-5,10-methylenetetrahydrofolate + NADP(+) <=> (6R)-5,10-methenyltetrahydrofolate + NADPH  (intracellular)
   Genes: Thit_1087 or MetaCyc_GHTM_1124_MONOMER

5. 5,10-Methenyltetrahydrofolate 5-hydrolase (decyclizing), EC 3.5.4.9, 6.3.4.3
   H2O + (6R)-5,10-methenyltetrahydrofolate <=> H(+) + 10-formyltetrahydrofolate(2-)  (intracellular)
   Genes: Thit_1087 or MetaCyc_GHTM_1124_MONOMER or MetaCyc_GHTM_2123_MONOMER or MetaCyc_GHTM_443_MONOMER

6. Formate:tetrahydrofolate ligase (ADP-forming), EC 3.5.4.9, 6.3.4.3
   ATP + formate + (6S)-5,6,7,8-tetrahydrofolate <=> 10-formyltetrahydrofolate(2-) + ADP + phosphate  (intracellular)
   Genes: Thit_2055 or Thit_0575 or Thit_0576 or MetaCyc_GHTM_2123_MONOMER

7. carbon-monoxide,water:ferredoxin oxidoreductase, EC 1.2.7.4
   CO(2) + reduced ferredoxin <=> oxidized ferredoxin + H2O + carbon monoxide(1+)  (intracellular)
   Genes: Thit_1268

8. pyruvate:ferredoxin 2-oxidoreductase (CoA-acetylating), EC 1.2.7.-, 1.2.7.1
   H(+) + CO(2) + reduced ferredoxin + acetyl-CoA(4-) <=> CoA + oxidized ferredoxin + pyruvate  (intracellular)
   Genes: Thit_0255 or Thit_1504 or Thit_0416 or MetaCyc_GHTM_430_MONOMER or MetaCyc_GHTM_1967_MONOMER

9. ATP:pyruvate,phosphate phosphotransferase, EC 2.7.9.1
   pyruvate + ATP + phosphate <=> H(+) + diphosphate(3-) + AMP + phosphoenolpyruvate  (intracellular)
   Genes: Thit_0929 or MetaCyc_GHTM_962_MONOMER

10. ATP:pyruvate,water phosphotransferase, EC 2.7.9.2
   H2O + pyruvate + ATP <=> 2 H(+) + AMP + phosphoenolpyruvate + phosphate  (intracellular)
   Genes: Thit_1629 or MetaCyc_GHTM_962_MONOMER

11. Acetate:CoA ligase (AMP-forming), EC 6.2.1.1
   diphosphate(3-) + AMP + acetyl-CoA(4-) <=> CoA + acetate + ATP  (intracellular)
   Genes: MetaCyc_GHTM_1816_MONOMER

12. ATP:acetate phosphotransferase, EC 2.7.2.1, 2.7.2.15
   acetyl phosphate(2-) + ADP <=> acetate + ATP  (intracellular)
   Genes: Thit_1288 or MetaCyc_GHTM_1325_MONOMER

13. Pyruvate:carbon-dioxide ligase (ADP-forming), EC 6.4.1.1
   pyruvate + ATP + bicarbonate <=> H(+) + oxaloacetate + ADP + phosphate  (intracellular)
   Genes: Thit_1131

14. (S)-malate:NAD+ oxidoreductase, EC 1.1.1.299, 1.1.1.37, 1.1.1.38
   H(+) + NADH(2-) + oxaloacetate <=> NAD(+) + (S)-malate  (intracellular)
   Genes: MetaCyc_GHTM_251_MONOMER

15. (S)-malate hydro-lyase (fumarate-forming), EC 4.2.1.2
   H2O + fumarate(2-) <=> (S)-malate  (intracellular)
   Genes: Thit_0064 or Thit_0065 or MetaCyc_GHTM_75_MONOMER

16. 5-methyltetrahydrofolate:NAD+ oxidoreductase, EC 1.5.1.20
   H(+) + NADH(2-) + (6R)-5,10-methylenetetrahydrofolate <=> 5-methyltetrahydrofolate(2-) + NAD(+)  (intracellular)
   Genes: MetaCyc_GHTM_1656_MONOMER

17. citrate hydro-lyase (cis-aconitate-forming), EC 4.2.1.3, 4.2.1.4
   H2O + cis-aconitate(3-) <=> citrate  (intracellular)
   Genes: Thit_0444 or MetaCyc_GHTM_458_MONOMER

18. acetyl-CoA:phosphate acetyltransferase, EC 2.3.1.8
   CoA + acetyl phosphate(2-) <=> acetyl-CoA(4-) + phosphate  (intracellular)
   Genes: Thit_1289 or MetaCyc_GHTM_1326_MONOMER

19. (S)-3-Hydroxybutanoyl-CoA hydro-lyase, EC 4.2.1.-, 4.2.1.116, 4.2.1.17, 4.2.1.55
   H2O + crotonoyl-CoA(4-) <=> (S)-3-hydroxybutanoyl-CoA(4-)  (intracellular)

Genes: Thit_1911, Thit_1912, Thit_1913, Thit_1914, Thit_0255, Thit_1504, Thit_0064, Thit_0065, MetaCyc_GHTM_75_MONOMER, Thit_0444, MetaCyc_GHTM_458_MONOMER, Thit_1289, MetaCyc_GHTM_1326_MONOMER, Thit_1288, MetaCyc_GHTM_1325_MONOMER, Thit_0372, Thit_0929, MetaCyc_GHTM_962_MONOMER, Thit_1087, MetaCyc_GHTM_1124_MONOMER, MetaCyc_GHTM_2123_MONOMER, MetaCyc_GHTM_443_MONOMER, Thit_2055, Thit_0575, Thit_0576, Thit_1268, Thit_0416, MetaCyc_GHTM_430_MONOMER, MetaCyc_GHTM_1967_MONOMER, Thit_1131, Thit_1629, MetaCyc_GHTM_1816_MONOMER, MetaCyc_GHTM_251_MONOMER, MetaCyc_GHTM_1656_MONOMER

Subsystem: Carbon fixation pathways in prokaryotes